Negativibacillus_faecipullorum_corn_gapFilled_adapted (ParkinsonLab/Chicken_microbiome): UDP-N-acetylmuramoyl-pentapeptide biosynthesis I (meso-diaminopimelate containing)
Organism: an organism or community that the file does not name
4 reactions and 4 genes.

1. glutamate racemase, EC 5.1.1.3
   L-Glutamate ⇌ D-Glutamate  (cytosol)
   Genes: k141_440_1110_307

2. UDP-N-acetylmuramoyl-L-alanine:D-glutamate ligase(ADP-forming), EC 6.3.2.9
   ATP + D-Glutamate + UDP-N-acetylmuramoyl-L-alanine → Phosphate + H+ + ADP + UDP-N-acetylmuramoyl-L-alanyl-D-glutamate  (cytosol)
   Genes: k141_1314_1622_282

3. Phosphoenolpyruvate:UDP-N-acetyl-D-glucosamine 1-carboxyvinyl-transferase, EC 2.5.1.7
   UDP-N-acetylglucosamine + Phosphoenolpyruvate → Phosphate + UDP-N-acetylglucosamine enolpyruvate  (cytosol)
   Genes: k141_1087_3566_2301

4. UDP-N-acetylmuramate:L-alanine ligase (ADP-forming), EC 6.3.2.8
   ATP + L-Alanine + UDP-MurNAc → Phosphate + H+ + ADP + UDP-N-acetylmuramoyl-L-alanine  (cytosol)
   Genes: k141_381_4925_3570